A KEGG organism pathway
Organism: Salmonella enterica subsp. enterica serovar Paratyphi A AKU12601 (Prokaryotes > Bacteria > Enterobacteria > Salmonella)
Derived from the reference map by orthology, which does not show that the pathway is active here.

## Reaction sequence 1
Step 1: D-Glucuronate <=> D-Fructuronate (R01482, EC 5.3.1.12). Catalysed by glucuronate isomerase: SSPA2803.
Step 2: D-Fructuronate <=> D-Mannonate. D-Mannonate + NAD+ <=> D-Fructuronate + NADH + H+ (R02454, EC 1.1.1.57). Catalysed by fructuronate reductase: SSPA1252, SSPA2802.
Step 3: D-Mannonate <=> 2-Dehydro-3-deoxy-D-gluconate. D-Mannonate <=> 2-Dehydro-3-deoxy-D-gluconate + H2O (R05606, EC 4.2.1.8). Catalysed by mannonate dehydratase: SSPA2801; mannonate dehydratase: SSPA1255.
Step 4: 2-Dehydro-3-deoxy-D-gluconate <=> 2-Dehydro-3-deoxy-6-phospho-D-gluconate. ATP + 2-Dehydro-3-deoxy-D-gluconate <=> ADP + 2-Dehydro-3-deoxy-6-phospho-D-gluconate (R01541, EC 2.7.1.45). Catalysed by 2-dehydro-3-deoxygluconokinase: SSPA3238.
Step 5: 2-Dehydro-3-deoxy-6-phospho-D-gluconate <=> Pyruvate + D-Glyceraldehyde 3-phosphate. 2-Dehydro-3-deoxy-6-phospho-D-gluconate <=> D-Glyceraldehyde 3-phosphate + Pyruvate (R05605, EC 4.1.2.14). Catalysed by 2-dehydro-3-deoxyphosphogluconate aldolase / (4S)-4-hydroxy-2-oxoglutarate aldolase: SSPA0919; 2-dehydro-3-deoxy-phosphogluconate aldolase: SSPA3379.

## Further reactions
  UDP-glucose <=> UDP-glucuronate. UDP-glucose + H2O + 2 NAD+ <=> UDP-glucuronate + 2 NADH + 2 H+ (R00286, EC 1.1.1.22). Catalysed by UDPglucose 6-dehydrogenase: SSPA0741.
  D-Xylulose <=> D-Xylulose 5-phosphate. ATP + D-Xylulose <=> ADP + D-Xylulose 5-phosphate (R01639, EC 2.7.1.17). Catalysed by xylulokinase: SSPA3278.
  Pectin => Pectate. Pectin + n H2O <=> n Methanol + Pectate (R02362, EC 3.1.1.11). Catalysed by pectinesterase: SSPA1833.
  D-Glucose 1-phosphate => UDP-glucose. UTP + D-Glucose 1-phosphate <=> Diphosphate + UDP-glucose (R00289, EC 2.7.7.9). Catalysed by UTP--glucose-1-phosphate uridylyltransferase: SSPA1045.
  D-Galacturonate <=> D-Tagaturonate (R01983, EC 5.3.1.12). Catalysed by glucuronate isomerase: SSPA2803.
  D-Altronate => 2-Dehydro-3-deoxy-D-gluconate. D-Altronate <=> 2-Dehydro-3-deoxy-D-gluconate + H2O (R01540, EC 4.2.1.7). Catalysed by altronate dehydratase small subunit: SSPA1937; altronate dehydratase large subunit: SSPA1936.
  L-Gulonate <=> D-Fructuronate. L-Gulonate + NAD+ <=> D-Fructuronate + NADH + H+ (R10848, EC 1.1.1.380). Catalysed by L-gulonate 5-dehydrogenase: SSPA1254.
  3-Dehydro-L-gulonate <=> (4R,5S)-4,5,6-Trihydroxy-2,3-dioxohexanoate. 3-Dehydro-L-gulonate + NAD+ <=> (4R,5S)-4,5,6-Trihydroxy-2,3-dioxohexanoate + NADH + H+ (R02637, EC 1.1.1.130). Catalysed by 3-dehydro-L-gulonate 2-dehydrogenase: SSPA3286.
  3-Dehydro-L-gulonate <=> (4R,5S)-4,5,6-Trihydroxy-2,3-dioxohexanoate. 3-Dehydro-L-gulonate + NADP+ <=> (4R,5S)-4,5,6-Trihydroxy-2,3-dioxohexanoate + NADPH + H+ (R02639, EC 1.1.1.130). Catalysed by 3-dehydro-L-gulonate 2-dehydrogenase: SSPA3286.
  3-Dehydro-L-gulonate => 3-Dehydro-L-gulonate 6-phosphate. 3-Dehydro-L-gulonate + ATP <=> 3-Dehydro-L-gulonate 6-phosphate + ADP (R07127, EC 2.7.1.53). Catalysed by L-xylulokinase: SSPA3291.
  3-Dehydro-L-gulonate 6-phosphate => L-Xylulose 5-phosphate. 3-Dehydro-L-gulonate 6-phosphate + H+ <=> L-Xylulose 5-phosphate + CO2 (R07125, EC 4.1.1.85). Catalysed by 3-dehydro-L-gulonate-6-phosphate decarboxylase: SSPA3292, SSPA3903.
  L-Xylulose <=> L-Xylulose 5-phosphate. ATP + L-Xylulose <=> ADP + L-Xylulose 5-phosphate (R01901, EC 2.7.1.53). Catalysed by L-xylulokinase: SSPA3291.
  L-Xylulose <=> L-Xylulose 1-phosphate. ATP + L-Xylulose <=> ADP + L-Xylulose 1-phosphate (R01902, EC 2.7.1.5). Catalysed by rhamnulokinase: SSPA3618.
  L-Xylulose 1-phosphate <=> Glycerone phosphate + Glycolaldehyde (R01785, EC 4.1.2.19). Catalysed by rhamnulose-1-phosphate aldolase: SSPA3616.
  5-Dehydro-4-deoxy-D-glucuronate <=> (4S)-4,6-Dihydroxy-2,5-dioxohexanoate (R04383, EC 5.3.1.17). Catalysed by 4-deoxy-L-threo-5-hexosulose-uronate ketol-isomerase: SSPA2688.
  2-Dehydro-3-deoxy-D-gluconate <=> (4S)-4,6-Dihydroxy-2,5-dioxohexanoate. 2-Dehydro-3-deoxy-D-gluconate + NAD+ <=> (4S)-4,6-Dihydroxy-2,5-dioxohexanoate + NADH + H+ (R01542, EC 1.1.1.127). Catalysed by 2-dehydro-3-deoxy-D-gluconate 5-dehydrogenase: SSPA2687.
  D-Ribulose 5-phosphate <=> D-Xylulose 5-phosphate (R01529, EC 5.1.3.1). Catalysed by ribulose-phosphate 3-epimerase: SSPA3124, SSPA3651.
  D-Arabinose <=> D-Ribulose (R01577, EC 5.3.1.3). Catalysed by L-fucose/D-arabinose isomerase: SSPA2646.
  D-Ribulose <=> D-Ribulose 5-phosphate. ATP + D-Ribulose <=> ADP + D-Ribulose 5-phosphate (R01526, EC 2.7.1.16). Catalysed by L-ribulokinase: SSPA0101.
  D-Ribulose => D-Ribulose 1-phosphate. ATP + D-Ribulose <=> ADP + D-Ribulose 1-phosphate (R12695, EC 2.7.1.51). Catalysed by L-fuculokinase: SSPA2647.
  D-Ribulose 1-phosphate <=> Glycerone phosphate + Glycolaldehyde (R12696, EC 4.1.2.17). Catalysed by L-fuculose-phosphate aldolase: SSPA2644.
  L-Arabinose <=> L-Ribulose (R01761, EC 5.3.1.4). Catalysed by L-arabinose isomerase: SSPA0100.
  L-Ribulose <=> L-Ribulose 5-phosphate. ATP + L-Ribulose <=> ADP + L-Ribulose 5-phosphate (R02439, EC 2.7.1.16). Catalysed by L-ribulokinase: SSPA0101.
  L-Ribulose 5-phosphate <=> L-Xylulose 5-phosphate (R03244, EC 5.1.3.22). Catalysed by L-ribulose-5-phosphate 3-epimerase: SSPA3293, SSPA3904.
  L-Ribulose 5-phosphate <=> D-Xylulose 5-phosphate (R05850, EC 5.1.3.4). Catalysed by L-ribulose-5-phosphate 4-epimerase: SSPA0099, SSPA3294, SSPA3905.

## Compounds on the reference map, across all species
Pyruvate; 2-Oxoglutarate; UDP-glucose; D-Glucose 1-phosphate; Glycerone phosphate; Glycerol; UDP-glucuronate; D-Xylose; D-Glucuronate; D-Ribulose 5-phosphate; 2-Dehydro-3-deoxy-D-gluconate; D-Arabinose; D-Xylulose 5-phosphate; L-Arabinose; Glycolaldehyde; D-Ribulose; D-Xylulose; L-Xylulose; D-Galacturonate; Xylitol; 2,5-Dioxopentanoate; Pectate; Ribitol; D-Lyxose; D-Xylonate; L-Ribulose; D-Mannonate; L-Arabitol; D-Tagaturonate; 3-Dehydro-L-gulonate; Pectin; CDP-ribitol; L-Gulonate; D-Altronate; D-Fructuronate; D-Ribitol 5-phosphate; L-Ribulose 5-phosphate; L-Lyxose; D-Arabitol; D-Xylonolactone; Digalacturonate; L-Glyceraldehyde; D-Xylono-1,4-lactone; beta-D-Glucuronoside; L-Xylulose 5-phosphate; 2-Dehydro-3-deoxy-D-xylonate; 5-Dehydro-4-deoxy-D-glucuronate; (4S)-4,6-Dihydroxy-2,5-dioxohexanoate; (4R,5S)-4,5,6-Trihydroxy-2,3-dioxohexanoate; D-Glucuronate 1-phosphate; L-Xylonate; L-Lyxonate; 4-(4-Deoxy-alpha-D-gluc-4-enuronosyl)-D-galacturonate; L-Xylulose 1-phosphate; 3-Dehydro-L-gulonate 6-phosphate; L-Galactonate; 2-Dehydro-3-deoxy-L-galactonate; D-Ribulose 1-phosphate; 4-Deoxy-L-threo-hex-4-enopyranuronate

This pathway is Pentose and glucuronate interconversions - Salmonella enterica subsp. enterica serovar Paratyphi A AKU12601.
KEGG pathway sek00040
Class: Metabolism > Carbohydrate metabolism

## Modules complete in this genome
  Glucuronate degradation, glucuronate => pyruvate + glyceraldehyde-3P (M00061)

## Related pathways
  Glycolysis / Gluconeogenesis; Citrate cycle (TCA cycle); Pentose phosphate pathway; Galactose metabolism; Ascorbate and aldarate metabolism; Amino sugar and nucleotide sugar metabolism; Glycerolipid metabolism; Inositol phosphate metabolism; Riboflavin metabolism
